Chlorocyclohexane and chlorobenzene degradation in Rikenella microfusus (metagenomic species pangenome msp_0711c)
Subsystem of Gut microbiome atlas model msp_0711c, a genome-scale metabolic model of Rikenella microfusus (metagenomic species pangenome msp_0711c). It holds 4 reactions.
The model file names no subsystems; reactions are grouped by the subsystem or pathway that their identifiers have in BiGG, VMH, KEGG or MetaCyc, so a group may be only a fragment of its pathway.

1. 1,3,4,6-Tetrachloro-1,4-cyclohexadiene chlorohydrolase, EC 3.8.1.5
   H2O + 1,3,4,6-Tetrachloro-1,4-cyclohexadiene <=> H+ + Cl- + 2,4,5-Trichloro-2,5-cyclohexadiene-1-ol  (cytosol)

2. rxn03671, EC 3.8.1.5
   H2O + 2,4,5-Trichloro-2,5-cyclohexadiene-1-ol <=> H+ + Cl- + 2,5-Dichloro-2,5-cyclohexadiene-1,4-diol  (cytosol)

3. beta-hexachlorocyclohexane halidohydrolase, EC 3.8.1.5
   H2O + beta-BHC <=> H+ + Cl- + beta-2,3,4,5,6-Pentachlorocyclohexanol  (cytosol)

4. beta-2,3,4,5,6-Pentachlorocyclohexanol halidohydrolase, EC 3.8.1.5
   H2O + beta-2,3,4,5,6-Pentachlorocyclohexanol <=> H+ + Cl- + beta-2,3,5,6-Tetrachloro-1,4-cyclohexanediol  (cytosol)